One subsystem of SRR9275041.asm1 (Gibbons-Lab/2021_microbiome_course_data), a genome-scale metabolic model of an organism or community that the file does not name: 16 reactions and 19 genes.
The model file names no subsystems; reactions are grouped by the subsystem or pathway that their identifiers have in BiGG, VMH, KEGG or MetaCyc, so a group may be only a fragment of its pathway.

1. Aspartate kinase, EC 2.7.2.4
   L-Aspartate + ATP ⇌ 4-Phospho-L-aspartate + ADP  (cytosol)
   Genes: k141_13_32 or k141_45_61

2. Aspartate-semialdehyde dehydrogenase, EC 1.2.1.11
   L-Aspartate 4-semialdehyde + NADP+ + Phosphate ⇌ 4-Phospho-L-aspartate + H+ + NADPH  (cytosol)
   Genes: k141_45_59

3. L-allo-threonine dehydrogenase, EC 1.1.1.381
   L-Allo-threonine + NADP+ ⇌ L-2-Amino-3-oxobutanoate + H+ + NADPH  (cytosol)

4. Homoserine dehydrogenase (NADPH), EC 1.1.1.3
   L-Homoserine + NADP+ ⇌ L-Aspartate 4-semialdehyde + H+ + NADPH  (cytosol)
   Genes: k141_3_48 or k141_45_61

5. Dihydrodipicolinate synthase
   L-Aspartate 4-semialdehyde + Pyruvate → 2,3-Dihydrodipicolinate + 2 H2O + H+  (cytosol)
   Genes: k141_41_25

6. Dihydrodipicolinate reductase (NADPH), EC 1.3.1.26
   2,3-Dihydrodipicolinate + H+ + NADPH → NADP+ + 2,3,4,5-Tetrahydrodipicolinate  (cytosol)
   Genes: k141_41_26

7. Tetrahydrodipicolinate succinylase, EC 2.3.1.117
   H2O + Succinyl-CoA + 2,3,4,5-Tetrahydrodipicolinate → CoA + N-Succinyl-2-L-amino-6-oxoheptanedioate  (cytosol)
   Genes: k141_54_16

8. Succinyldiaminopimelate transaminase, EC 2.6.1.17
   2-Oxoglutarate + N-Succinyl-LL-2,6-diaminoheptanedioate ⇌ L-Glutamate + N-Succinyl-2-L-amino-6-oxoheptanedioate  (cytosol)
   Genes: k141_29_30 or k141_40_5 or k141_48_7 or k141_56_20

9. Homoserine kinase, EC 2.7.1.39
   ATP + L-Homoserine → ADP + H+ + O-Phospho-L-homoserine  (cytosol)
   Genes: k141_3_49

10. Threonine synthase, EC 4.2.3.1
   H2O + O-Phospho-L-homoserine → Phosphate + L-Threonine  (cytosol)
   Genes: k141_21_13

11. Threonine aldolase, EC 4.1.2.48, 4.1.2.5
   L-Threonine → Acetaldehyde + Glycine  (cytosol)
   Genes: k141_21_14 or k141_63_71

12. Succinyl-diaminopimelate desuccinylase, EC 3.5.1.18
   H2O + N-Succinyl-LL-2,6-diaminoheptanedioate → LL-2,6-Diaminoheptanedioate + Succinate  (cytosol)
   Genes: k141_3_56

13. Diaminopimelate epimerase, EC 5.1.1.7
   LL-2,6-Diaminoheptanedioate ⇌ Meso-2,6-Diaminoheptanedioate  (cytosol)
   Genes: k141_43_45

14. Diaminopimelate decarboxylase, EC 4.1.1.20
   Meso-2,6-Diaminoheptanedioate + H+ → CO2 + L-Lysine  (cytosol)
   Genes: k141_3_47

15. Lysine decarboxylase, EC 4.1.1.18
   H+ + L-Lysine → 1,5-Diaminopentane + CO2  (cytosol)
   Genes: k141_26_47

16. L-allo-Threonine Aldolase
   L-Allo-threonine → Acetaldehyde + Glycine  (cytosol)
   Genes: k141_21_14

Subsystem: Threonine and Lysine Metabolism